# Microbial metabolism in diverse environments - Amycolatopsis sp. YIM 10 (part 3 of 3)
KEGG pathway amyy01120
Organism: Amycolatopsis sp. YIM 10 (Prokaryotes > Bacteria > Actinomycetota > Amycolatopsis)
Genes are placed on KEGG's reference pathway by orthology. The organism may not use every step.

[Further reactions]
O-Phospho-L-homoserine <=> L-Threonine. O-Phospho-L-homoserine + H2O <=> L-Threonine + Orthophosphate (R01466, EC 4.2.3.1). Catalysed by threonine synthase: thrC1 (YIM_06285), thrC2 (YIM_32360), thrC3 (YIM_38485).
L-Threonine <=> Glycine. L-Threonine <=> Glycine + Acetaldehyde (R00751, EC 4.1.2.48). Catalysed by threonine aldolase: ltaA2 (YIM_46615).
L-Homoserine <=> L-Aspartate 4-semialdehyde. L-Homoserine + NAD+ <=> L-Aspartate 4-semialdehyde + NADH + H+ (R01773, EC 1.1.1.3). Catalysed by homoserine dehydrogenase: hom (YIM_06280).
L-Homoserine <=> L-Aspartate 4-semialdehyde. L-Homoserine + NADP+ <=> L-Aspartate 4-semialdehyde + NADPH + H+ (R01775, EC 1.1.1.3). Catalysed by homoserine dehydrogenase: hom.
L-Homoserine <=> O-Succinyl-L-homoserine. Succinyl-CoA + L-Homoserine <=> CoA + O-Succinyl-L-homoserine (R01777, EC 2.3.1.46). Catalysed by homoserine O-acetyltransferase/O-succinyltransferase: metX (YIM_05820).
Androstenedione <=> Androsta-1,4-diene-3,17-dione. Androstenedione + Acceptor <=> Androsta-1,4-diene-3,17-dione + Reduced acceptor (R09884, EC 1.3.99.4). Catalysed by 3-oxosteroid 1-dehydrogenase: ksdD (YIM_07935), kstD1 (YIM_14440), kstD2 (YIM_36690).
Androsta-1,4-diene-3,17-dione <=> 9alpha-Hydroxyandrosta-1,4-diene-3,17-dione. Androsta-1,4-diene-3,17-dione + 2 Reduced ferredoxin + 2 H+ + Oxygen <=> 9alpha-Hydroxyandrosta-1,4-diene-3,17-dione + 2 Oxidized ferredoxin + H2O (R09860, EC 1.14.15.30). Catalysed by 3-ketosteroid 9alpha-monooxygenase subunit A: kshA1 (YIM_14435), kshA2 (YIM_36740); 3-ketosteroid 9alpha-monooxygenase subunit B: hmp1 (YIM_14425), hmp4 (YIM_36730).
3-Hydroxy-9,10-secoandrosta-1,3,5(10)-triene-9,17-dione <=> 3,4-Dihydroxy-9,10-secoandrosta-1,3,5(10)-triene-9,17-dione. 3-Hydroxy-9,10-secoandrosta-1,3,5(10)-triene-9,17-dione + Reduced FMN + Oxygen <=> 3,4-Dihydroxy-9,10-secoandrosta-1,3,5(10)-triene-9,17-dione + FMN + H2O (R09819, EC 1.14.14.12). Catalysed by 3-hydroxy-9,10-secoandrosta-1,3,5(10)-triene-9,17-dione monooxygenase: hsaA1 (YIM_14450), hsaA2 (YIM_23025), hsaA6 (YIM_36670), hsaA8 (YIM_40880).
3,4-Dihydroxy-9,10-secoandrosta-1,3,5(10)-triene-9,17-dione <=> 3-Hydroxy-5,9,17-trioxo-4,5:9,10-disecoandrosta-1(10),2-dien-4-oate. 3,4-Dihydroxy-9,10-secoandrosta-1,3,5(10)-triene-9,17-dione + Oxygen <=> 3-Hydroxy-5,9,17-trioxo-4,5:9,10-disecoandrosta-1(10),2-dien-4-oate (R04597, EC 1.13.11.25). Catalysed by 3,4-dihydroxy-9,10-secoandrosta-1,3,5(10)-triene-9,17-dione 4,5-dioxygenase: hsaC1 (YIM_14460), hsaC2 (YIM_36675).
Links 3-Hydroxy-5,9,17-trioxo-4,5:9,10-disecoandrosta-1(10),2-dien-4-oate and 3-[(3aS,4S,7aS)-7a-Methyl-1,5-dioxo-octahydro-1H-inden-4-yl]propanoate. 3-Hydroxy-5,9,17-trioxo-4,5:9,10-disecoandrosta-1(10),2-dien-4-oate + H2O <=> 3-[(3aS,4S,7aS)-7a-Methyl-1,5-dioxo-octahydro-1H-inden-4-yl]propanoate + (2Z,4Z)-2-Hydroxyhexa-2,4-dienoate (R09883, EC 3.7.1.17). Catalysed by 4,5:9,10-diseco-3-hydroxy-5,9,17-trioxoandrosta-1(10),2-diene-4-oate hydrolase: hsaD1 (YIM_14455).
3-[(3aS,4S,7aS)-7a-Methyl-1,5-dioxo-octahydro-1H-inden-4-yl]propanoate <=> 3-[(3aS,4S,7aS)-7a-Methyl-1,5-dioxo-octahydro-1H-inden-4-yl]propanoyl-CoA. ATP + 3-[(3aS,4S,7aS)-7a-Methyl-1,5-dioxo-octahydro-1H-inden-4-yl]propanoate + CoA <=> AMP + Diphosphate + 3-[(3aS,4S,7aS)-7a-Methyl-1,5-dioxo-octahydro-1H-inden-4-yl]propanoyl-CoA (R10769, EC 6.2.1.41). Catalysed by HIP---CoA ligase: lcfB8 (YIM_33170).
3-[(3aS,4S,7aS)-7a-Methyl-1,5-dioxo-octahydro-1H-inden-4-yl]propanoyl-CoA <=> 3-[(3aS,4S,5R,7aS)-5-Hydroxy-7a-methyl-1-oxooctahydro-1H-inden-4-yl]propanoyl-CoA (R13475, EC 1.1.-.-). Catalysed by hydroxylacyl dehydrogenase: fabG30 (YIM_33180).
Pectate <=> 4-(4-Deoxy-alpha-D-gluc-4-enuronosyl)-D-galacturonate. Pectate <=> 4-(4-Deoxy-alpha-D-gluc-4-enuronosyl)-D-galacturonate + Pectate (R02361, EC 4.2.2.2). Catalysed by pectate lyase: pel (YIM_15815), pelA2 (YIM_34970); pectate lyase: pelA1 (YIM_16235).
L-Rhamnose <=> L-Rhamnulose (R02437, EC 5.3.1.14). Catalysed by L-rhamnose isomerase / sugar isomerase: xylA1 (YIM_06185).
L-Rhamnulose <=> L-Rhamnulose 1-phosphate. ATP + L-Rhamnulose <=> ADP + L-Rhamnulose 1-phosphate (R03014, EC 2.7.1.5). Catalysed by rhamnulokinase: rhaB (YIM_18665).
2,4-Diketo-3-deoxy-L-fuconate <=> (S)-Lactate. 2,4-Diketo-3-deoxy-L-fuconate + H2O <=> (S)-Lactate + Pyruvate (R10691, EC 3.7.1.26). Catalysed by 2,4-didehydro-3-deoxy-L-rhamnonate hydrolase: YIM_30445.
D-Mannonate <=> D-Fructuronate. D-Mannonate + NAD+ <=> D-Fructuronate + NADH + H+ (R02454, EC 1.1.1.57). Catalysed by fructuronate reductase: mtlK1 (YIM_20030), mtlK2 (YIM_32450), mtlK3 (YIM_39805).
(4R,7R)-4-Isopropenyl-7-methyl-2-oxo-oxepanone <=> (3R)-6-Hydroxy-3-isopropenyl-heptanoate. (4R,7R)-4-Isopropenyl-7-methyl-2-oxo-oxepanone + H2O <=> (3R)-6-Hydroxy-3-isopropenyl-heptanoate (R06390, EC 3.1.1.83). Catalysed by epsilon-lactone hydrolase: mlhB1 (YIM_18340), mlhB2 (YIM_22075), mlhB3 (YIM_32910).
epsilon-Caprolactone <=> 6-Hydroxyhexanoic acid. epsilon-Caprolactone + H2O <=> 6-Hydroxyhexanoic acid (R03751, EC 3.1.1.17, 3.1.1.83). Catalysed by gluconolactonase: gnl1; epsilon-lactone hydrolase: mlhB1, mlhB2, mlhB3.
4-Hydroxyphenylacetate <=> 3,4-Dihydroxyphenylacetate. 4-Hydroxyphenylacetate + Oxygen + NADH + H+ <=> 3,4-Dihydroxyphenylacetate + NAD+ + H2O (R02698, EC 1.14.14.9). Catalysed by 4-hydroxyphenylacetate 3-monooxygenase: nphA1 (YIM_15275); flavin reductase (NADH): hpaC (YIM_23115).
N-Succinyl-LL-2,6-diaminoheptanedioate <=> LL-2,6-Diaminoheptanedioate. N-Succinyl-LL-2,6-diaminoheptanedioate + H2O <=> Succinate + LL-2,6-Diaminoheptanedioate (R02734, EC 3.5.1.18). Catalysed by succinyl-diaminopimelate desuccinylase: dapE4 (YIM_34775), dapE5 (YIM_42505).
LL-2,6-Diaminoheptanedioate <=> meso-2,6-Diaminoheptanedioate (R02735, EC 5.1.1.7). Catalysed by diaminopimelate epimerase: dapF (YIM_13210).
meso-2,6-Diaminoheptanedioate <=> L-Lysine. meso-2,6-Diaminoheptanedioate <=> L-Lysine + CO2 (R00451, EC 4.1.1.20). Catalysed by diaminopimelate decarboxylase: lysA1 (YIM_06275), btrK (YIM_11495), lysA2 (YIM_46105).
L-Fucose <=> L-Fuculose (R03163, EC 5.3.1.25, 5.3.1.3). Catalysed by L-fucose/D-arabinose isomerase: fucI (YIM_31820).
L-Fuculose 1-phosphate <=> (S)-Lactaldehyde + Glycerone phosphate. L-Fuculose 1-phosphate <=> Glycerone phosphate + (S)-Lactaldehyde (R02262, EC 4.1.2.17). Catalysed by L-fuculose-phosphate aldolase: fucA2 (YIM_41175).
2-Carboxy-2,5-dihydro-5-oxofuran-2-acetate <=> 3-Carboxy-cis,cis-muconate (R03307, EC 5.5.1.2). Catalysed by 3-carboxy-cis,cis-muconate cycloisomerase: pcaB (YIM_36235).
2-Carboxy-2,5-dihydro-5-oxofuran-2-acetate <=> 2-Oxo-2,3-dihydrofuran-5-acetate. 2-Carboxy-2,5-dihydro-5-oxofuran-2-acetate <=> 2-Oxo-2,3-dihydrofuran-5-acetate + CO2 (R03470, EC 4.1.1.44). Catalysed by 4-carboxymuconolactone decarboxylase: YIM_10400, YIM_20930, YIM_32975.
D-Allose 6-phosphate <=> D-Allulose 6-phosphate (R09030, EC 5.3.1.6). Catalysed by ribose 5-phosphate isomerase B: rpiB, ywlF.
3-Hydroxy-3-(4-methylpent-3-en-1-yl)glutaryl-CoA <=> 7-Methyl-3-oxo-6-octenoyl-CoA. 3-Hydroxy-3-(4-methylpent-3-en-1-yl)glutaryl-CoA <=> 7-Methyl-3-oxo-6-octenoyl-CoA + Acetate (R08090, EC 4.1.3.4). Catalysed by hydroxymethylglutaryl-CoA lyase: yngG1 (YIM_29905), yngG2 (YIM_34835), yngG3 (YIM_42825).
7-Methyl-3-oxo-6-octenoyl-CoA <=> 5-Methylhex-4-enoyl-CoA + Acetyl-CoA. 7-Methyl-3-oxo-6-octenoyl-CoA + CoA <=> 5-Methylhex-4-enoyl-CoA + Acetyl-CoA (R08091, EC 2.3.1.16). Catalysed by acetyl-CoA acyltransferase: fadA3, paaJ3, pcaF, paaJ2.
(2E)-5-Methylhexa-2,4-dienoyl-CoA <=> 3-Hydroxy-5-methylhex-4-enoyl-CoA. (2E)-5-Methylhexa-2,4-dienoyl-CoA + H2O <=> 3-Hydroxy-5-methylhex-4-enoyl-CoA (R08093, EC 4.2.1.17). Catalysed by enoyl-CoA hydratase: YIM_09170, YIM_44980; 3-hydroxyacyl-CoA dehydrogenase / enoyl-CoA hydratase / 3-hydroxybutyryl-CoA epimerase: fadJ1.
3-Hydroxy-5-methylhex-4-enoyl-CoA <=> 5-Methyl-3-oxo-4-hexenoyl-CoA. 3-Hydroxy-5-methylhex-4-enoyl-CoA + NAD+ <=> 5-Methyl-3-oxo-4-hexenoyl-CoA + NADH + H+ (R08094, EC 1.1.1.35). Catalysed by 3-hydroxyacyl-CoA dehydrogenase / enoyl-CoA hydratase / 3-hydroxybutyryl-CoA epimerase: fadJ1.
5-Methyl-3-oxo-4-hexenoyl-CoA <=> 3-Methylcrotonyl-CoA. 5-Methyl-3-oxo-4-hexenoyl-CoA + CoA <=> 3-Methylcrotonyl-CoA + Acetyl-CoA (R08095, EC 2.3.1.16). Catalysed by acetyl-CoA acyltransferase: fadA3, paaJ3, pcaF, paaJ2.
2-Chloromaleylacetate <=> 2-Maleylacetate. 2-Chloromaleylacetate + NADH <=> 2-Maleylacetate + NAD+ + Cl- (R05355, EC 1.3.1.32). Catalysed by maleylacetate reductase: tfdF.
O-Phospho-L-serine <=> 3-Phosphonooxypyruvate. O-Phospho-L-serine + 2-Oxoglutarate <=> 3-Phosphonooxypyruvate + L-Glutamate (R04173, EC 2.6.1.52). Catalysed by phosphoserine aminotransferase: serC (YIM_03790).
2,3,4,5-Tetrahydrodipicolinate <=> (2S,4S)-4-Hydroxy-2,3,4,5-tetrahydrodipicolinate. 2,3,4,5-Tetrahydrodipicolinate + NAD+ + H2O <=> (2S,4S)-4-Hydroxy-2,3,4,5-tetrahydrodipicolinate + NADH + H+ (R04198, EC 1.17.1.8). Catalysed by 4-hydroxy-tetrahydrodipicolinate reductase: dapB (YIM_35900).
2,3,4,5-Tetrahydrodipicolinate <=> (2S,4S)-4-Hydroxy-2,3,4,5-tetrahydrodipicolinate. 2,3,4,5-Tetrahydrodipicolinate + NADP+ + H2O <=> (2S,4S)-4-Hydroxy-2,3,4,5-tetrahydrodipicolinate + NADPH + H+ (R04199, EC 1.17.1.8). Catalysed by 4-hydroxy-tetrahydrodipicolinate reductase: dapB.
3-Chloro-cis,cis-muconate <=> Protoanemonin. 3-Chloro-cis,cis-muconate <=> Protoanemonin + Hydrochloric acid + CO2 (R05390, EC 5.5.1.1). Catalysed by muconate cycloisomerase: tfdD, catB1.
Protoanemonin <=> cis-Acetylacrylate. Protoanemonin + H2O <=> cis-Acetylacrylate (R05510, EC 3.1.1.45). Catalysed by carboxymethylenebutenolidase: YIM_01475, YIM_06920, clcD (YIM_22680).
2-Bromomaleylacetate <=> 2-Maleylacetate. 2-Bromomaleylacetate + NADH + H+ <=> 2-Maleylacetate + NAD+ + Bromide (R07781, EC 1.3.1.32). Catalysed by maleylacetate reductase: tfdF.
2,3,4,5-Tetrahydrodipicolinate <=> N-Succinyl-2-L-amino-6-oxoheptanedioate. Succinyl-CoA + 2,3,4,5-Tetrahydrodipicolinate + H2O <=> CoA + N-Succinyl-2-L-amino-6-oxoheptanedioate (R04365, EC 2.3.1.117). Catalysed by 2,3,4,5-tetrahydropyridine-2,6-dicarboxylate N-succinyltransferase: dapD (YIM_42515).
N-Succinyl-LL-2,6-diaminoheptanedioate <=> N-Succinyl-2-L-amino-6-oxoheptanedioate. N-Succinyl-LL-2,6-diaminoheptanedioate + 2-Oxoglutarate <=> N-Succinyl-2-L-amino-6-oxoheptanedioate + L-Glutamate (R04475, EC 2.6.1.17). Catalysed by acetylornithine/N-succinyldiaminopimelate aminotransferase: argD1 (YIM_31480); N-succinyldiaminopimelate aminotransferase: aruH1 (YIM_22920), dapC (YIM_45610).
cis-4-Carboxymethylenebut-2-en-4-olide <=> 2-Maleylacetate. cis-4-Carboxymethylenebut-2-en-4-olide + H2O <=> 2-Maleylacetate (R03893, EC 3.1.1.45). Catalysed by carboxymethylenebutenolidase: YIM_01475, YIM_06920, clcD.
1,2-Dichloroethane <=> 2-Chloroethanol. 1,2-Dichloroethane + H2O <=> 2-Chloroethanol + Hydrochloric acid (R05284, EC 3.8.1.5). Catalysed by haloalkane dehalogenase: dhmA1 (YIM_00990), dhaA2 (YIM_24780), dhaA3 (YIM_29890).
Chloroacetaldehyde <=> Chloroacetic acid. Chloroacetaldehyde + NAD+ + H2O <=> Chloroacetic acid + NADH + H+ (R05286, EC 1.2.1.3). Catalysed by aldehyde dehydrogenase (NAD+): ald2, geoB1, geoB2, puuC1, geoB3, aldA4.
Chloroacetic acid <=> Glycolate. Chloroacetic acid + H2O <=> Glycolate + Hydrochloric acid (R05287, EC 3.8.1.2, 3.8.1.3). Catalysed by 2-haloacid dehalogenase: YIM_22970, hadL (YIM_25520), hdl_IVa2 (YIM_37825); haloacetate dehalogenase: YIM_13715, YIM_15225, YIM_28310, YIM_29195.
4-Methylmuconolactone <=> 3-Methyl-cis,cis-hexadienedioate (R05300, EC 5.5.1.1). Catalysed by muconate cycloisomerase: tfdD, catB1.
trans-1,3-Dichloropropene <=> trans-3-Chloro-2-propene-1-ol. trans-1,3-Dichloropropene + H2O <=> trans-3-Chloro-2-propene-1-ol + Hydrochloric acid (R05367, EC 3.8.1.5). Catalysed by haloalkane dehalogenase: dhmA1, dhaA2, dhaA3.
trans-3-Chloro-2-propene-1-ol <=> trans-3-Chloroallyl aldehyde. trans-3-Chloro-2-propene-1-ol + NAD+ <=> trans-3-Chloroallyl aldehyde + NADH + H+ (R05233, EC 1.1.1.1). Catalysed by alcohol dehydrogenase, propanol-preferring: adh1, YIM_29540.
trans-3-Chloroallyl aldehyde <=> trans-3-Chloroacrylic acid. trans-3-Chloroallyl aldehyde + H2O <=> trans-3-Chloroacrylic acid + 2 H+ (R05237, EC 1.2.1.3). Catalysed by aldehyde dehydrogenase (NAD+): ald2, geoB1, geoB2, puuC1, geoB3, aldA4.
cis-1,3-Dichloropropene <=> cis-3-Chloro-2-propene-1-ol. cis-1,3-Dichloropropene + H2O <=> cis-3-Chloro-2-propene-1-ol + Hydrochloric acid (R05368, EC 3.8.1.5). Catalysed by haloalkane dehalogenase: dhmA1, dhaA2, dhaA3.
cis-3-Chloro-2-propene-1-ol <=> cis-3-Chloroallyl aldehyde. cis-3-Chloro-2-propene-1-ol + NAD+ <=> cis-3-Chloroallyl aldehyde + NADH + H+ (R05234, EC 1.1.1.1). Catalysed by alcohol dehydrogenase, propanol-preferring: adh1, YIM_29540.
cis-3-Chloroallyl aldehyde <=> cis-3-Chloroacrylic acid. cis-3-Chloroallyl aldehyde + H2O <=> cis-3-Chloroacrylic acid + 2 H+ (R05238, EC 1.2.1.3). Catalysed by aldehyde dehydrogenase (NAD+): ald2, geoB1, geoB2, puuC1, geoB3, aldA4.
1,3,4,6-Tetrachloro-1,4-cyclohexadiene <=> 2,4,5-Trichloro-2,5-cyclohexadiene-1-ol. 1,3,4,6-Tetrachloro-1,4-cyclohexadiene + H2O <=> 2,4,5-Trichloro-2,5-cyclohexadiene-1-ol + Hydrochloric acid (R05369, EC 3.8.1.5). Catalysed by haloalkane dehalogenase: dhmA1, dhaA2, dhaA3.
2,4,5-Trichloro-2,5-cyclohexadiene-1-ol <=> 2,5-Dichloro-2,5-cyclohexadiene-1,4-diol. 2,4,5-Trichloro-2,5-cyclohexadiene-1-ol + H2O <=> 2,5-Dichloro-2,5-cyclohexadiene-1,4-diol + Hydrochloric acid (R05370, EC 3.8.1.5). Catalysed by haloalkane dehalogenase: dhmA1, dhaA2, dhaA3.
Benzoylacetyl-CoA <=> Benzoyl-CoA. Benzoylacetyl-CoA + CoA <=> Benzoyl-CoA + Acetyl-CoA (R05506, EC 2.3.1.16). Catalysed by acetyl-CoA acyltransferase: fadA3, paaJ3, pcaF, paaJ2.
3-(3-Hydroxyphenyl)propanoic acid <=> 3-(2,3-Dihydroxyphenyl)propanoate. 3-(3-Hydroxyphenyl)propanoic acid + Oxygen + NADH + H+ <=> 3-(2,3-Dihydroxyphenyl)propanoate + H2O + NAD+ (R06786, EC 1.14.13.127). Catalysed by 3-(3-hydroxy-phenyl)propionate hydroxylase: pcpB4, pcpB6.
Phenylpropanoate <=> cis-3-(Carboxy-ethyl)-3,5-cyclo-hexadiene-1,2-diol. Phenylpropanoate + Oxygen + NADH + H+ <=> cis-3-(Carboxy-ethyl)-3,5-cyclo-hexadiene-1,2-diol + NAD+ (R06782, EC 1.14.12.19). Catalysed by 3-phenylpropionate/trans-cinnamate dioxygenase ferredoxin reductase component: thcD1, thcD3, bedA, thcD6; 3-phenylpropionate/trans-cinnamate dioxygenase ferredoxin component: hcaC.
4-Chlorocatechol <=> 3-Chloro-cis,cis-muconate. 4-Chlorocatechol + Oxygen <=> 3-Chloro-cis,cis-muconate (R04258, EC 1.13.11.1). Catalysed by catechol 1,2-dioxygenase: clcA.
cis-2-Chloro-4-carboxymethylenebut-2-en-1,4-olide <=> 2-Chloromaleylacetate. cis-2-Chloro-4-carboxymethylenebut-2-en-1,4-olide + H2O <=> 2-Chloromaleylacetate (R05511, EC 3.1.1.45). Catalysed by carboxymethylenebutenolidase: YIM_01475, YIM_06920, clcD.
trans-4-Carboxymethylenebut-2-en-4-olide <=> 2-Maleylacetate. trans-4-Carboxymethylenebut-2-en-4-olide + H2O <=> 2-Maleylacetate (R06838, EC 3.1.1.45). Catalysed by carboxymethylenebutenolidase: YIM_01475, YIM_06920, clcD.
Urea-1-carboxylate <=> CO2. Urea-1-carboxylate + H2O <=> 2 CO2 + 2 Ammonia (R00005, EC 3.5.1.54). Catalysed by allophanate hydrolase: atzF2 (YIM_35735).
D-Mannonate <=> 2-Dehydro-3-deoxy-D-gluconate. D-Mannonate <=> 2-Dehydro-3-deoxy-D-gluconate + H2O (R05606, EC 4.2.1.8). Catalysed by mannonate dehydratase: uxuA (YIM_23210); mannonate dehydratase: rspA1 (YIM_20025), rspA2 (YIM_29080), rspA3 (YIM_32455).
Ferulate <=> Feruloyl-CoA. Ferulate + CoA + ATP <=> Feruloyl-CoA + Products of ATP breakdown (R05744, EC 6.2.1.34). Catalysed by trans-feruloyl-CoA synthase: pqsA (YIM_25720).
(4S,7R)-4-Isopropenyl-7-methyl-2-oxo-oxepanone <=> (3S)-6-Hydroxy-3-isopropenyl-heptanoate. (4S,7R)-4-Isopropenyl-7-methyl-2-oxo-oxepanone + H2O <=> (3S)-6-Hydroxy-3-isopropenyl-heptanoate (R06392, EC 3.1.1.83). Catalysed by epsilon-lactone hydrolase: mlhB1, mlhB2, mlhB3.
(R)-Limonene <=> Limonene-1,2-epoxide. (R)-Limonene + NADH + Oxygen + H+ <=> Limonene-1,2-epoxide + NAD+ + H2O (R06398, EC 1.14.13.107). Catalysed by limonene 1,2-monooxygenase: limB8 (YIM_29395).
2,5-Dichloro-carboxymethylenebut-2-en-4-olide <=> 2,5-Dichloro-4-oxohex-2-enedioate. 2,5-Dichloro-carboxymethylenebut-2-en-4-olide + H2O <=> 2,5-Dichloro-4-oxohex-2-enedioate (R06835, EC 3.1.1.45). Catalysed by carboxymethylenebutenolidase: YIM_01475, YIM_06920, clcD.
2,5-Dichloro-4-oxohex-2-enedioate <=> 2-Chloro-3-oxoadipate. 2,5-Dichloro-4-oxohex-2-enedioate + 2 NADH + 2 H+ <=> 2-Chloro-3-oxoadipate + Hydrochloric acid + 2 NAD+ (R06848, EC 1.3.1.32). Catalysed by maleylacetate reductase: tfdF.
4'-Hydroxyacetophenone <=> 4-Hydroxyphenyl acetate. 4'-Hydroxyacetophenone + NADPH + H+ + Oxygen <=> 4-Hydroxyphenyl acetate + NADP+ + H2O (R06892, EC 1.14.13.84). Catalysed by 4-hydroxyacetophenone monooxygenase: hapE6 (YIM_36800).
1-Hydroxymethylnaphthalene <=> 1-Naphthaldehyde. 1-Hydroxymethylnaphthalene + NAD+ <=> 1-Naphthaldehyde + NADH + H+ (R06917, EC 1.1.1.1). Catalysed by alcohol dehydrogenase, propanol-preferring: adh1, YIM_29540.
(2-Naphthyl)methanol <=> 2-Naphthaldehyde. (2-Naphthyl)methanol + NAD+ <=> 2-Naphthaldehyde + NADH + H+ (R06927, EC 1.1.1.1). Catalysed by alcohol dehydrogenase, propanol-preferring: adh1, YIM_29540.
2-Phenylacetamide <=> Phenylacetic acid. 2-Phenylacetamide + H2O <=> Phenylacetic acid + Ammonia (R02540, EC 3.5.1.4). Catalysed by amidase: nylA1, nylA2, amiE, gatA3, atzE, aam3, aam5.
Phenylacetonitrile <=> Phenylacetic acid. Phenylacetonitrile + 2 H2O <=> Phenylacetic acid + Ammonia (R07855, EC 3.5.5.1). Catalysed by nitrilase: YIM_14225.
beta-1,2,3,4,5,6-Hexachlorocyclohexane <=> beta-2,3,4,5,6-Pentachlorocyclohexanol. beta-1,2,3,4,5,6-Hexachlorocyclohexane + H2O <=> beta-2,3,4,5,6-Pentachlorocyclohexanol + Hydrochloric acid (R07669, EC 3.8.1.5). Catalysed by haloalkane dehalogenase: dhmA1, dhaA2, dhaA3.
beta-2,3,4,5,6-Pentachlorocyclohexanol <=> beta-2,3,5,6-Tetrachloro-1,4-cyclohexanediol. beta-2,3,4,5,6-Pentachlorocyclohexanol + H2O <=> beta-2,3,5,6-Tetrachloro-1,4-cyclohexanediol + Hydrochloric acid (R07670, EC 3.8.1.5). Catalysed by haloalkane dehalogenase: dhmA1, dhaA2, dhaA3.
Thiobenzamide <=> Thiobenzamide S-oxide. Thiobenzamide + Oxygen + NADPH + H+ <=> Thiobenzamide S-oxide + NADP+ + H2O (R07836, EC 1.14.13.-). Catalysed by monooxygenase: ethA (YIM_36490).
Thiobenzamide S-oxide <=> Thiobenzamide S,S-dioxide. Thiobenzamide S-oxide + NADPH + H+ + Oxygen <=> Thiobenzamide S,S-dioxide + NADP+ + H2O (R07837, EC 1.14.13.-). Catalysed by monooxygenase: ethA.
Benzonitrile <=> Benzoate. Benzonitrile + 2 H2O <=> Benzoate + Ammonia (R05591, EC 3.5.5.1). Catalysed by nitrilase: YIM_14225.
Benzamide <=> Benzoate. Benzamide + H2O <=> Benzoate + Ammonia (R05590, EC 3.5.1.4). Catalysed by amidase: nylA1, nylA2, amiE, gatA3, atzE, aam3, aam5.
Trinitrotoluene <=> 4-Hydroxylamino-2,6-dinitrotoluene. Trinitrotoluene + 2 NADPH + 2 H+ <=> 4-Hydroxylamino-2,6-dinitrotoluene + 2 NADP+ + H2O (R08014, EC 1.-.-.-). Catalysed by N-ethylmaleimide reductase: nemA (YIM_04985).
Trinitrotoluene <=> 4-Hydroxylamino-2,6-dinitrotoluene. Trinitrotoluene + 2 NADH + 2 H+ <=> 4-Hydroxylamino-2,6-dinitrotoluene + 2 NAD+ + H2O (R08017, EC 1.-.-.-). Catalysed by N-ethylmaleimide reductase: nemA.
Trinitrotoluene <=> 2-Hydroxylamino-4,6-dinitrotoluene. Trinitrotoluene + 2 NADH + 2 H+ <=> 2-Hydroxylamino-4,6-dinitrotoluene + 2 NAD+ + H2O (R08042, EC 1.-.-.-). Catalysed by N-ethylmaleimide reductase: nemA.
Links (R)-(+)-Citronellal and Citronellate. (R)-(+)-Citronellal + NAD+ + H2O <=> Citronellate + NADH + H+ (R08087, EC 1.2.1.-). Catalysed by citronellol/citronellal dehydrogenase: gdhIV2 (YIM_18375), YIM_21990.
Links (S)-(-)-Citronellal and Citronellate. (S)-(-)-Citronellal + NAD+ + H2O <=> Citronellate + NADH + H+ (R08096, EC 1.2.1.-). Catalysed by citronellol/citronellal dehydrogenase: gdhIV2, YIM_21990.
3-Fluorocatechol <=> 2-Fluoro-cis,cis-muconate. 3-Fluorocatechol + Oxygen <=> 2-Fluoro-cis,cis-muconate (R08114, EC 1.13.11.1). Catalysed by catechol 1,2-dioxygenase: clcA.
5-Fluoromuconolactone <=> 2-Maleylacetate. 5-Fluoromuconolactone + H2O <=> 2-Maleylacetate + Hydrofluoric acid (R08120, EC 3.1.1.45). Catalysed by carboxymethylenebutenolidase: YIM_01475, YIM_06920, clcD.
4-Fluorocatechol <=> 3-Fluoro-cis,cis-muconate. 4-Fluorocatechol + Oxygen <=> 3-Fluoro-cis,cis-muconate (R08115, EC 1.13.11.1). Catalysed by catechol 1,2-dioxygenase: clcA.
3-Fluoro-cis,cis-muconate <=> 4-Fluoromuconolactone (R08116, EC 5.5.1.1). Catalysed by muconate cycloisomerase: tfdD, catB1.
4-Fluoromuconolactone <=> 2-Maleylacetate. 4-Fluoromuconolactone + H2O <=> 2-Maleylacetate + Hydrofluoric acid (R08121, EC 3.1.1.45). Catalysed by carboxymethylenebutenolidase: YIM_01475, YIM_06920, clcD.
L-Fucose <=> L-Fucono-1,5-lactone. L-Fucose + NAD+ <=> L-Fucono-1,5-lactone + NADH + H+ (R08926, EC 1.1.1.122). Catalysed by D-threo-aldose 1-dehydrogenase: fdh (YIM_39845).
L-Fucono-1,5-lactone <=> L-Fuconate. L-Fucono-1,5-lactone + H2O <=> L-Fuconate (R10689, EC 3.1.1.120). Catalysed by L-fucono-1,5-lactonase: YIM_14695.
L-Fuconate <=> 2-Dehydro-3-deoxy-L-fuconate. L-Fuconate <=> 2-Dehydro-3-deoxy-L-fuconate + H2O (R03688, EC 4.2.1.68). Catalysed by L-fuconate dehydratase: YIM_39880.
Tetrachlorocatechol <=> Tetrachloro-cis,cis-muconate. Tetrachlorocatechol + Oxygen <=> Tetrachloro-cis,cis-muconate (R09134, EC 1.13.11.1). Catalysed by catechol 1,2-dioxygenase: clcA.
2,3,5-Trichlorodienelactone <=> 2,3,5-Trichloromaleylacetate. 2,3,5-Trichlorodienelactone + H2O <=> 2,3,5-Trichloromaleylacetate (R09136, EC 3.1.1.45). Catalysed by carboxymethylenebutenolidase: YIM_01475, YIM_06920, clcD.
2,3,5-Trichloromaleylacetate <=> 2,4-Dichloro-3-oxoadipate. 2,3,5-Trichloromaleylacetate + 2 NADH + 2 H+ <=> 2,4-Dichloro-3-oxoadipate + 2 NAD+ + Hydrochloric acid (R09137, EC 1.3.1.32). Catalysed by maleylacetate reductase: tfdF.
2,3,5-Trichloromaleylacetate <=> 2,4-Dichloro-3-oxoadipate. 2,3,5-Trichloromaleylacetate + 2 NADPH + 2 H+ <=> 2,4-Dichloro-3-oxoadipate + 2 NADP+ + Hydrochloric acid (R09138, EC 1.3.1.32). Catalysed by maleylacetate reductase: tfdF.
3-Chloro-2-methyldienelactone <=> 3-Chloro-2-methylmaleylacetate. 3-Chloro-2-methyldienelactone + H2O <=> 3-Chloro-2-methylmaleylacetate (R09220, EC 3.1.1.45). Catalysed by carboxymethylenebutenolidase: YIM_01475, YIM_06920, clcD.
2-Chloro-5-methyl-cis-dienelactone <=> 2-Chloro-5-methylmaleylacetate. 2-Chloro-5-methyl-cis-dienelactone + H2O <=> 2-Chloro-5-methylmaleylacetate (R09222, EC 3.1.1.45). Catalysed by carboxymethylenebutenolidase: YIM_01475, YIM_06920, clcD.
2-Chloro-5-methylmaleylacetate <=> 5-Methylmaleylacetate. 2-Chloro-5-methylmaleylacetate + NADH + H+ <=> 5-Methylmaleylacetate + NAD+ + Hydrochloric acid (R09223, EC 1.3.1.32). Catalysed by maleylacetate reductase: tfdF.
5-Methylmaleylacetate <=> 2-Methyl-3-oxoadipate. 5-Methylmaleylacetate + NADH + H+ <=> 2-Methyl-3-oxoadipate + NAD+ (R09224, EC 1.3.1.32). Catalysed by maleylacetate reductase: tfdF.
(S)-Limonene <=> (4S)-Limonene-1,2-epoxide. (S)-Limonene + NADH + H+ + Oxygen <=> (4S)-Limonene-1,2-epoxide + NAD+ + H2O (R09385, EC 1.14.13.107). Catalysed by limonene 1,2-monooxygenase: limB8.
(S)-Limonene <=> (4S)-Limonene-1,2-epoxide. (S)-Limonene + NADPH + Oxygen + H+ <=> (4S)-Limonene-1,2-epoxide + NADP+ + H2O (R09389, EC 1.14.13.107). Catalysed by limonene 1,2-monooxygenase: limB8.
(R)-Limonene <=> Limonene-1,2-epoxide. (R)-Limonene + NADPH + Oxygen + H+ <=> Limonene-1,2-epoxide + NADP+ + H2O (R09393, EC 1.14.13.107). Catalysed by limonene 1,2-monooxygenase: limB8.
1D-chiro-Inositol <=> 1-Keto-D-chiro-inositol. 1D-chiro-Inositol + NAD+ <=> 1-Keto-D-chiro-inositol + NADH + H+ (R09951, EC 1.1.1.369). Catalysed by myo-inositol 2-dehydrogenase / D-chiro-inositol 1-dehydrogenase: ligC1, idhA2, iolG.
5alpha-Androstane-3,17-dione <=> Androstenedione. 5alpha-Androstane-3,17-dione + Acceptor <=> Androstenedione + Reduced acceptor (R01834, EC 1.3.99.5). Catalysed by 3-oxo-5alpha-steroid 4-dehydrogenase: YIM_14445, urdA (YIM_36750).
5-Androstene-3,17-dione <=> Androstenedione (R09955, EC 5.3.3.1). Catalysed by steroid Delta-isomerase: ksi (YIM_36650), YIM_38965.
Links beta-Citronellol and (R)-(+)-Citronellal. beta-Citronellol + NAD+ <=> (R)-(+)-Citronellal + NADH + H+ (R10125, EC 1.1.1.-). Catalysed by citronellol/citronellal dehydrogenase: gdhIV2, YIM_21990.
Links (-)-Citronellol and (S)-(-)-Citronellal. (-)-Citronellol + NAD+ <=> (S)-(-)-Citronellal + NADH + H+ (R10126, EC 1.1.1.-). Catalysed by citronellol/citronellal dehydrogenase: gdhIV2, YIM_21990.
Methanesulfonic acid <=> Sulfite. Methanesulfonic acid + Reduced FMN + Oxygen <=> FMN + Sulfite + H2O + Formaldehyde (R10206, EC 1.14.14.34, 1.14.14.5). Catalysed by FMN reductase: azo1 (YIM_02100), ssuE1 (YIM_27105), ssuE2 (YIM_37535); alkanesulfonate monooxygenase: ssuD1 (YIM_08470).
6-Aminohexanoate cyclic oligomer <=> [N-(6-Aminohexanoyl)]n. 6-Aminohexanoate cyclic oligomer + H2O <=> [N-(6-Aminohexanoyl)]n (R10978, EC 3.5.1.117). Catalysed by 6-aminohexanoate-oligomer endohydrolase: YIM_16760.
[N-(6-Aminohexanoyl)]n <=> N-(6-Aminohexanoyl)-6-aminohexanoate (R10979, EC 3.5.1.117). Catalysed by 6-aminohexanoate-oligomer endohydrolase: YIM_16760.
2-Aminoethylphosphonate <=> Phosphonoacetaldehyde. 2-Aminoethylphosphonate + Oxygen + H2O <=> Phosphonoacetaldehyde + Ammonia + Hydrogen peroxide (R13389, EC 1.5.3.27). Catalysed by 2-(methylaminoethyl)phosphonate oxidase: YIM_14580.
3,24-Dioxocholest-4-en-26-oyl-CoA <=> 3-Oxochol-4-en-24-oyl-CoA. 3,24-Dioxocholest-4-en-26-oyl-CoA + CoA <=> 3-Oxochol-4-en-24-oyl-CoA + Propanoyl-CoA (R13467, EC 2.3.1.16). Catalysed by acetyl-CoA acyltransferase: fadA3, paaJ3, pcaF, paaJ2.
3-Oxochol-4-en-24-oyl-CoA <=> 3-Oxochol-4,22-dien-24-oyl-CoA. 3-Oxochol-4-en-24-oyl-CoA + Acceptor <=> 3-Oxochol-4,22-dien-24-oyl-CoA + Reduced acceptor (R13468, EC 1.3.99.-). Catalysed by 3-oxochol-4-en-24-oyl-CoA dehydrogenase: bbsG1 (YIM_14375).
3,22-Dioxochol-4-en-24-oyl-CoA <=> 3-Oxopregnene-20-carboxyl-CoA. 3,22-Dioxochol-4-en-24-oyl-CoA + CoA <=> 3-Oxopregnene-20-carboxyl-CoA + Acetyl-CoA (R13471, EC 2.3.1.16). Catalysed by acetyl-CoA acyltransferase: fadA3, paaJ3, pcaF, paaJ2.
3-Oxo-4,17-pregnadiene-20-carboxyl-CoA <=> 17-Hydroxy-3-oxo-4-pregnene-20-carboxyl-CoA. 3-Oxo-4,17-pregnadiene-20-carboxyl-CoA + H2O <=> 17-Hydroxy-3-oxo-4-pregnene-20-carboxyl-CoA (R13473, EC 4.2.1.-). Catalysed by 3-oxo-4,17-pregnadiene-20-carboxyl-CoA hydratase alpha subunit: YIM_14405; 3-oxo-4,17-pregnadiene-20-carboxyl-CoA hydratase beta subunit: YIM_14410.
17-Hydroxy-3-oxo-4-pregnene-20-carboxyl-CoA <=> Androstenedione. 17-Hydroxy-3-oxo-4-pregnene-20-carboxyl-CoA <=> Androstenedione + Propanoyl-CoA (R13474, EC 4.1.3.-). Catalysed by 17-hydroxy-3-oxo-4-pregnene-20-carboxyl-CoA lyase: YIM_14415.
(2E)-3-[(3aS,4S,5R,7aS)-5-Hydroxy-7a-methyl-1-oxooctahydro-1H-inden-4-yl]prop-2-enoyl-CoA <=> 3-[(3aS,4S,5R,7aS)-5-Hydroxy-7a-methyl-1-oxooctahydro-1H-inden-4-yl]-3-hydroxypropanoyl-CoA. (2E)-3-[(3aS,4S,5R,7aS)-5-Hydroxy-7a-methyl-1-oxooctahydro-1H-inden-4-yl]prop-2-enoyl-CoA + H2O <=> 3-[(3aS,4S,5R,7aS)-5-Hydroxy-7a-methyl-1-oxooctahydro-1H-inden-4-yl]-3-hydroxypropanoyl-CoA (R13477, EC 4.2.1.-). Catalysed by enoyl-CoA hydratase: YIM_18485.
3-[(3aS,4S,5R,7aS)-5-Hydroxy-7a-methyl-1-oxooctahydro-1H-inden-4-yl]-3-oxopropanoyl-CoA <=> (3aS,4S,5R,7aS)-5-Hydroxy-7a-methyl-1-oxooctahydro-1H-indene-4-carboxyl-CoA + Acetyl-CoA. 3-[(3aS,4S,5R,7aS)-5-Hydroxy-7a-methyl-1-oxooctahydro-1H-inden-4-yl]-3-oxopropanoyl-CoA + CoA <=> (3aS,4S,5R,7aS)-5-Hydroxy-7a-methyl-1-oxooctahydro-1H-indene-4-carboxyl-CoA + Acetyl-CoA (R13479, EC 2.3.1.16). Catalysed by acetyl-CoA acyltransferase: fadA3, paaJ3, pcaF, paaJ2.
(3aS,4S,5R,7aS)-5-Hydroxy-7a-methyl-1-oxooctahydro-1H-indene-4-carboxyl-CoA <=> (7aS)-7a-Methyl-1,5-dioxo-2,3,5,6,7,7a-hexahydro-1H-indene-4-carboxyl-CoA (R13480). Catalysed by hydroxylacyl dehydrogenase: fabG30; acyl-CoA dehydrogenase: YIM_33195.
(3R)-2-(2-carboxyethyl)-3-methyl-6-oxocyclohex-1-ene-1-carboxyl-CoA <=> 9-Carboxy-6-methyl-3,7-dioxononanoyl-CoA. (3R)-2-(2-carboxyethyl)-3-methyl-6-oxocyclohex-1-ene-1-carboxyl-CoA + H2O <=> 9-Carboxy-6-methyl-3,7-dioxononanoyl-CoA (R13482, EC 4.1.-.-). Catalysed by COCHEA-CoA hydrolase alpha subunit: catI3 (YIM_33205); COCHEA-CoA hydrolase beta subunit: catJ3 (YIM_33200).
9-Carboxy-6-methyl-3,7-dioxononanoyl-CoA <=> 7-Carboxy-4-methyl-5-oxoheptanoyl-CoA. 9-Carboxy-6-methyl-3,7-dioxononanoyl-CoA + CoA <=> 7-Carboxy-4-methyl-5-oxoheptanoyl-CoA + Acetyl-CoA (R13483, EC 2.3.1.16). Catalysed by acetyl-CoA acyltransferase: fadA3, paaJ3, pcaF, paaJ2.

[Other genes on the map]
bbsF1 (YIM_14255): alpha-methylacyl-CoA racemase [K01796; EC 5.1.99.4]
bbsF3 (YIM_21950): alpha-methylacyl-CoA racemase [K01796; EC 5.1.99.4]
YIM_22035: Ferredoxin-6 [K04755]
thcC1 (YIM_22065): Rhodocoxin [K04755]
thcC2 (YIM_36770): Rhodocoxin [K04755]
ssuD4 (YIM_27095): Alkanesulfonate monooxygenase [K17228; EC 1.14.14.35]
YIM_23925: Hydroxycinnamoyl-CoA hydratase-lyase [K18383; EC 4.1.2.61]
mmgC7 (YIM_14395): Acyl-CoA dehydrogenase [K22821; EC 1.3.99.-]
mmgC8 (YIM_14400): Acyl-CoA dehydrogenase [K22822; EC 1.3.99.-]
mmgC17 (YIM_33150): 5OH-HIP-CoA dehydrogenase [K28221; EC 1.3.99.-]
YIM_33215: 3-hydroxyl acyl-CoA dehydrogenase [K28225; EC 1.1.-.-]
caiD8 (YIM_33210): HIEC-CoA hydrolase [K28227; EC 4.1.-.-]
acdA11 (YIM_33160): acyl-CoA dehydrogenase [K28230; EC 1.3.99.-]
menB1 (YIM_33165): enoyl-CoA hydratase [K28232; EC 4.2.1.-]

[Modules complete in this genome]
Ectoine biosynthesis, aspartate => ectoine (M00033)
Pentose phosphate pathway (Pentose phosphate cycle) (M00004)
Pentose phosphate pathway, oxidative phase, glucose-6P => ribulose-5P (M00006)
Pentose phosphate pathway, non-oxidative phase, fructose-6P => ribose-5P (M00007)
Entner-Doudoroff pathway, glucose-6P => glyceraldehyde-3P + pyruvate (M00008)
Assimilatory sulfate reduction, sulfate => H2S (M00176)
Dissimilatory nitrate reduction, nitrate => ammonia (M00530)
Catechol ortho-cleavage, catechol => 3-oxoadipate (M00568)
